A KEGG organism pathway
Organism: Sceloporus undulatus (fence lizard) (Eukaryotes > Animals > Reptiles > Squamata) (part 7 of 14)
The steps and any description are KEGG's general ones. This genome's genes are matched to them by orthology.

## Reaction sequence 107
Step 2: GM3 <=> GD3. CMP-N-acetylneuraminate + GM3 <=> CMP + GD3 (R05940, EC 2.4.3.8). Catalysed by alpha-N-acetylneuraminate alpha-2,8-sialyltransferase (sialyltransferase 8A): ST8SIA1 (121930321).
Step 3: GD3 <=> GT3. CMP-N-acetylneuraminate + GD3 <=> CMP + GT3 (R05947, EC 2.4.3.8). Catalysed by alpha-N-acetyl-neuraminate alpha-2,8-sialyltransferase (sialyltransferase 8E): ST8SIA5 (121924330); alpha-N-acetylneuraminate alpha-2,8-sialyltransferase (sialyltransferase 8A): ST8SIA1.

## Reaction sequence 108 (genes listed for only part of it)
Step 1: Phosphatidate <=> CDP-diacylglycerol. CTP + Phosphatidate <=> Diphosphate + CDP-diacylglycerol (R01799, EC 2.7.7.41). Catalysed by phosphatidate cytidylyltransferase: CDS1 (121931802), CDS2 (121934758).
Step 2: CDP-diacylglycerol <=> Phosphatidylserine. Reaction R01800. No gene is listed for this step.
Step 3: Phosphatidylserine <=> Phosphatidylethanolamine. Phosphatidylserine <=> Phosphatidylethanolamine + CO2 (R02055, EC 4.1.1.65). Catalysed by phosphatidylserine decarboxylase: PISD (121936676).

## Further reactions
* Obtusifoliol <=> 4alpha-Methyl-5alpha-ergosta-8,14,24(28)-trien-3beta-ol. Obtusifoliol + 3 [Reduced NADPH---hemoprotein reductase] + 3 Oxygen <=> 4alpha-Methyl-5alpha-ergosta-8,14,24(28)-trien-3beta-ol + Formate + 3 [Oxidized NADPH---hemoprotein reductase] + 4 H2O (R05731, EC 1.14.14.154). Catalysed by sterol 14alpha-demethylase: 121935508.
* 4alpha-Methyl-5alpha-ergosta-8,14,24(28)-trien-3beta-ol <=> 4alpha-Methylfecosterol. 4alpha-Methyl-5alpha-ergosta-8,14,24(28)-trien-3beta-ol + NADPH + H+ <=> 4alpha-Methylfecosterol + NADP+ (R07483, EC 1.3.1.70). Catalysed by Delta14-sterol reductase: TM7SF2.
* 4alpha-Methylfecosterol <=> 24-Methylenelophenol (R07484, EC 5.3.3.5). Catalysed by cholestenol Delta-isomerase: EBP.
* Delta7-Avenasterol <=> 5-Dehydroavenasterol. Delta7-Avenasterol + 2 Ferrocytochrome b5 + Oxygen + 2 H+ <=> 5-Dehydroavenasterol + 2 Ferricytochrome b5 + 2 H2O (R07486, EC 1.14.19.20). Catalysed by Delta7-sterol 5-desaturase: SC5D.
* 5-Dehydroavenasterol <=> Isofucosterol (R07487, EC 1.3.1.21). Catalysed by 7-dehydrocholesterol reductase: DHCR7.
* Isofucosterol <=> beta-Sitosterol. Isofucosterol + NADPH + H+ <=> beta-Sitosterol + NADP+ (R07488, EC 1.3.1.-). Catalysed by Delta24-sterol reductase: DHCR24.
* Episterol <=> 5-Dehydroepisterol. Episterol + 2 Ferrocytochrome b5 + Oxygen + 2 H+ <=> 5-Dehydroepisterol + 2 Ferricytochrome b5 + 2 H2O (R07491, EC 1.14.19.20). Catalysed by Delta7-sterol 5-desaturase: SC5D.
* 5-Dehydroepisterol <=> 24-Methylenecholesterol (R07492, EC 1.3.1.21). Catalysed by 7-dehydrocholesterol reductase: DHCR7.
* 24-Methylenecholesterol <=> Campesterol. 24-Methylenecholesterol + NADPH + H+ <=> Campesterol + NADP+ (R07493, EC 1.3.1.-). Catalysed by Delta24-sterol reductase: DHCR24.
* (3S)-Citramalyl-CoA <=> Acetyl-CoA + Pyruvate (R00237, EC 4.1.3.25). Catalysed by (S)-citramalyl-CoA lyase: CLYBL (121926803).
* OPC8-CoA <=> trans-2-Enoyl-OPC8-CoA. OPC8-CoA + FAD <=> trans-2-Enoyl-OPC8-CoA + FADH2 (R07888, EC 1.3.3.6). Catalysed by acyl-CoA oxidase: ACOX1, ACOX3.
* 3-Oxo-OPC8-CoA <=> OPC6-CoA. OPC6-CoA + Acetyl-CoA <=> CoA + 3-Oxo-OPC8-CoA (R07891, EC 2.3.1.16). Catalysed by acetyl-CoA acyltransferase 1: ACAA1.
* OPC6-CoA <=> trans-2-Enoyl-OPC6-CoA. OPC6-CoA + FAD <=> trans-2-Enoyl-OPC6-CoA + FADH2 (R07892, EC 1.3.3.6). Catalysed by acyl-CoA oxidase: ACOX1, ACOX3.
* 3-Oxo-OPC6-CoA <=> OPC4-CoA. OPC4-CoA + Acetyl-CoA <=> CoA + 3-Oxo-OPC6-CoA (R07895, EC 2.3.1.16). Catalysed by acetyl-CoA acyltransferase 1: ACAA1.
* OPC4-CoA <=> trans-2-Enoyl-OPC4-CoA. OPC4-CoA + FAD <=> trans-2-Enoyl-OPC4-CoA + FADH2 (R07896, EC 1.3.3.6). Catalysed by acyl-CoA oxidase: ACOX1, ACOX3.
* 3-Oxo-OPC4-CoA <=> (+)-7-Isojasmonic acid CoA. (+)-7-Isojasmonic acid CoA + Acetyl-CoA <=> CoA + 3-Oxo-OPC4-CoA (R07899, EC 2.3.1.16). Catalysed by acetyl-CoA acyltransferase 1: ACAA1.
* Pyruvate <=> Oxaloacetate. ATP + Pyruvate + HCO3- <=> ADP + Orthophosphate + Oxaloacetate (R00344, EC 6.4.1.1). Catalysed by pyruvate carboxylase: PC (121915577).
* Citrate <=> Acetyl-CoA. ATP + Citrate + CoA <=> ADP + Orthophosphate + Acetyl-CoA + Oxaloacetate (R00352, EC 2.3.3.8). Catalysed by ATP citrate (pro-S)-lyase: ACLY (121934891).
* (2S)-Ethylmalonyl-CoA <=> (2R)-Ethylmalonyl-CoA (R09979, EC 5.1.99.1). Catalysed by methylmalonyl-CoA/ethylmalonyl-CoA epimerase: MCEE.
* 2-Oxoglutarate <=> L-Glutamate. L-Glutamate + NADP+ + H2O <=> 2-Oxoglutarate + Ammonia + NADPH + H+ (R00248, EC 1.4.1.3). Catalysed by glutamate dehydrogenase (NAD(P)+): 121920364, GLUD1 (121924737).
* D-Erythrose 4-phosphate + Glycerone phosphate <=> Sedoheptulose 1,7-bisphosphate. Sedoheptulose 1,7-bisphosphate <=> Glycerone phosphate + D-Erythrose 4-phosphate (R01829, EC 4.1.2.13). Catalysed by fructose-bisphosphate aldolase, class I: ALDOC, ALDOB, ALDOA.
* Isopentenyl phosphate <=> Isopentenyl diphosphate. ATP + Isopentenyl phosphate <=> ADP + Isopentenyl diphosphate (R10093, EC 2.7.4.26). Catalysed by isopentenyl phosphate kinase: 121928951.
* 3-Methyl-2-oxobutanoic acid <=> L-Valine. L-Valine + 2-Oxoglutarate <=> 3-Methyl-2-oxobutanoic acid + L-Glutamate (R01214, EC 2.6.1.42). Catalysed by branched-chain amino acid aminotransferase: BCAT1, BCAT2.
* (S)-3-Methyl-2-oxopentanoic acid <=> L-Isoleucine. L-Isoleucine + 2-Oxoglutarate <=> (S)-3-Methyl-2-oxopentanoic acid + L-Glutamate (R02199, EC 2.6.1.42). Catalysed by branched-chain amino acid aminotransferase: BCAT1, BCAT2.
* D-Glycerate <=> 2-Phospho-D-glycerate. D-Glycerate + ATP <=> 2-Phospho-D-glycerate + ADP (R08572, EC 2.7.1.165). Catalysed by glycerate 2-kinase: GLYCTK (121923560).
* L-Glutamate <=> L-Glutamyl-tRNA(Glu). tRNA(Glu) + L-Glutamate + ATP <=> L-Glutamyl-tRNA(Glu) + Diphosphate + AMP (R05578, EC 6.1.1.17). Catalysed by glutamyl-tRNA synthetase: EARS2 (121914911); bifunctional glutamyl/prolyl-tRNA synthetase: EPRS1 (121934229).
* Malonyl-[acp] methyl ester <=> 3-Ketoglutaryl-[acp] methyl ester. Malonyl-[acp] methyl ester + Malonyl-[acyl-carrier protein] <=> 3-Ketoglutaryl-[acp] methyl ester + CO2 + Acyl-carrier protein (R10115, EC 2.3.1.179). Catalysed by 3-oxoacyl-[acyl-carrier-protein] synthase II: OXSM.
* Glutaryl-[acp] methyl ester <=> 3-Ketopimeloyl-[acp] methyl ester. Glutaryl-[acp] methyl ester + Malonyl-[acyl-carrier protein] <=> 3-Ketopimeloyl-[acp] methyl ester + CO2 + Acyl-carrier protein (R10119, EC 2.3.1.179). Catalysed by 3-oxoacyl-[acyl-carrier-protein] synthase II: OXSM.
* alpha-D-Sedoheptulopyranose 7-phosphate <=> 2-epi-5-epi-Valiolone. alpha-D-Sedoheptulopyranose 7-phosphate <=> 2-epi-5-epi-Valiolone + Orthophosphate (R10937, EC 4.2.3.152). Catalysed by 2-epi-5-epi-valiolone synthase: 121921533.
* Uridine <=> alpha-D-Ribose 1-phosphate. Uridine + Orthophosphate <=> Uracil + alpha-D-Ribose 1-phosphate (R01876, EC 2.4.2.3). Catalysed by uridine phosphorylase: UPP2 (121933928).
* Riboflavin <=> FMN. ATP + Riboflavin <=> ADP + FMN (R00549, EC 2.7.1.26). Catalysed by riboflavin kinase: RFK (121924072).
* FMN <=> FAD. ATP + FMN <=> Diphosphate + FAD (R00161, EC 2.7.7.2). Catalysed by FAD synthetase: 121916185, FLAD1 (121916186).
* 5-Methoxy-2-methyl-3-(all-trans-polyprenyl)benzene-1,4-diol <=> 3-Demethylubiquinol. 5-Methoxy-2-methyl-3-(all-trans-polyprenyl)benzene-1,4-diol + Reduced acceptor + Oxygen <=> 3-Demethylubiquinol + Acceptor + H2O (R12067, EC 1.14.99.60). Catalysed by 3-demethoxyubiquinol 3-hydroxylase: COQ7.
* L-Cystathionine <=> L-Homocysteine. L-Cystathionine + H2O <=> L-Homocysteine + Ammonia + Pyruvate (R01286, EC 4.4.1.13). Catalysed by kynurenine---oxoglutarate transaminase / cysteine-S-conjugate beta-lyase / glutamine---phenylpyruvate transaminase: KYAT3 (121929386), KYAT1 (121936601).
* L-Homocysteine <=> L-Methionine. 5-Methyltetrahydrofolate + L-Homocysteine <=> Tetrahydrofolate + L-Methionine (R00946, EC 2.1.1.13). Catalysed by 5-methyltetrahydrofolate--homocysteine methyltransferase: MTR (121934104).
* Cob(II)yrinate a,c diamide <=> Adenosyl cobyrinate a,c diamide. 2 ATP + 2 Cob(II)yrinate a,c diamide + [Reduced NADPH---hemoprotein reductase] <=> 2 Triphosphate + 2 Adenosyl cobyrinate a,c diamide + [Oxidized NADPH---hemoprotein reductase] (R12184, EC 2.5.1.17). Catalysed by cob(I)alamin adenosyltransferase: MMAB (121935615).
* 5-Carboxy-2-pentenoyl-CoA <=> (3S)-3-Hydroxyadipyl-CoA. 5-Carboxy-2-pentenoyl-CoA + H2O <=> (3S)-3-Hydroxyadipyl-CoA (R06942, EC 4.2.1.17). Catalysed by enoyl-CoA hydratase: ECHS1; enoyl-CoA hydratase / 3-hydroxyacyl-CoA dehydrogenase / 3,2-trans-enoyl-CoA isomerase: EHHADH; enoyl-CoA hydratase / long-chain 3-hydroxyacyl-CoA dehydrogenase: HADHA.
* (3S)-3-Hydroxyadipyl-CoA <=> 3-Oxoadipyl-CoA. (3S)-3-Hydroxyadipyl-CoA + NAD+ <=> 3-Oxoadipyl-CoA + NADH + H+ (R06941, EC 1.1.1.35). Catalysed by 3-hydroxyacyl-CoA dehydrogenase: HADH; enoyl-CoA hydratase / 3-hydroxyacyl-CoA dehydrogenase / 3,2-trans-enoyl-CoA isomerase: EHHADH.
* D-Fructose 6-phosphate <=> D-Mannose 6-phosphate. D-Mannose 6-phosphate <=> D-Fructose 6-phosphate (R00772, EC 5.3.1.8). Catalysed by mannose-6-phosphate isomerase: MPI (121932439).
* L-Galactose <=> L-Galactono-1,4-lactone. L-Galactose + NAD+ <=> L-Galactono-1,4-lactone + NADH + H+ (R07675, EC 1.1.1.122). Catalysed by D-threo-aldose 1-dehydrogenase: HSD17B14 (121934227).
* Oxaloacetate <=> L-Aspartate. L-Aspartate + 2-Oxoglutarate <=> Oxaloacetate + L-Glutamate (R00355, EC 2.6.1.1). Catalysed by aspartate aminotransferase, cytoplasmic: GOT1, GOT1L1; aspartate aminotransferase, mitochondrial: GOT2.
* Pyruvate <=> L-Alanine. L-Alanine + 2-Oxoglutarate <=> Pyruvate + L-Glutamate (R00258, EC 2.6.1.2). Catalysed by alanine transaminase: GPT2 (121914511), 121929719.
* (R)-4'-Phosphopantothenoyl-L-cysteine <=> Pantetheine 4'-phosphate. (R)-4'-Phosphopantothenoyl-L-cysteine <=> Pantetheine 4'-phosphate + CO2 (R03269, EC 4.1.1.36). Catalysed by phosphopantothenoylcysteine decarboxylase: PPCDC (121935521).
* Pantetheine 4'-phosphate <=> Dephospho-CoA. ATP + Pantetheine 4'-phosphate <=> Diphosphate + Dephospho-CoA (R03035, EC 2.7.7.3). Catalysed by phosphopantetheine adenylyltransferase / dephospho-CoA kinase: COASY (121934896).
* 7,8-Dihydroneopterin 3'-triphosphate <=> 6-Carboxy-5,6,7,8-tetrahydropterin. 7,8-Dihydroneopterin 3'-triphosphate + H2O <=> 6-Carboxy-5,6,7,8-tetrahydropterin + Acetaldehyde + Triphosphate (R09959, EC 4.1.2.50). Catalysed by 6-pyruvoyltetrahydropterin/6-carboxytetrahydropterin synthase: 121934745, 121935519.
* Acetate <=> Acetyl-CoA. ATP + Acetate + CoA <=> AMP + Diphosphate + Acetyl-CoA (R00235, EC 6.2.1.1). Catalysed by acetyl-CoA synthetase: ACSS1 (121919110), ACSS2 (121929836), 121935689.
* 2-Aminomuconate semialdehyde <=> 2-Aminomuconate. 2-Aminomuconate semialdehyde + NAD+ + H2O <=> 2-Aminomuconate + H+ + NADH (R03889, EC 1.2.1.32). Catalysed by aminomuconate-semialdehyde dehydrogenase: ALDH8A1 (121936905).
* 2-Oxo-3-hydroxy-4-phosphobutanoate <=> O-Phospho-4-hydroxy-L-threonine. O-Phospho-4-hydroxy-L-threonine + 2-Oxoglutarate <=> 2-Oxo-3-hydroxy-4-phosphobutanoate + L-Glutamate (R05085, EC 2.6.1.52). Catalysed by phosphoserine aminotransferase: PSAT1.
* Pyridoxine phosphate <=> Pyridoxal phosphate. Pyridoxine phosphate + Oxygen <=> Hydrogen peroxide + Pyridoxal phosphate (R00278, EC 1.4.3.5). Catalysed by pyridoxamine 5'-phosphate oxidase: PNPO (121934319).
* Thiamin monophosphate <=> Thiamine. Thiamin monophosphate + H2O <=> Thiamine + Orthophosphate (R02135, EC 3.1.3.1, 3.1.3.2). Catalysed by alkaline phosphatase: 121925999, ALPL; low molecular weight phosphotyrosine protein phosphatase: ACP1 (121919689).
* Thiamine <=> Thiamin diphosphate. ATP + Thiamine <=> AMP + Thiamin diphosphate (R00619, EC 2.7.6.2). Catalysed by thiamine pyrophosphokinase: TPK1 (121935256).
* L-Tryptophan <=> Tryptamine. L-Tryptophan <=> Tryptamine + CO2 (R00685, EC 4.1.1.105, 4.1.1.28). Catalysed by aromatic-L-amino-acid/L-tryptophan decarboxylase: DDC.
* 2-trans,6-trans-Farnesal <=> Farnesoic acid. 2-trans,6-trans-Farnesal + NAD+ + H2O <=> Farnesoic acid + NADH + H+ (R08146, EC 1.2.1.3). Catalysed by aldehyde dehydrogenase (NAD+): ALDH2, ALDH3A2, ALDH16A1.
* L-Threonine <=> 2-Oxobutanoate. L-Threonine <=> 2-Oxobutanoate + Ammonia (R00996, EC 4.3.1.19). Catalysed by threonine dehydratase: 121925874; L-serine/L-threonine ammonia-lyase: 121916451, SDS.
* L-Cystathionine <=> L-Cysteine. L-Cystathionine + H2O <=> L-Cysteine + Ammonia + 2-Oxobutanoate (R01001, EC 4.4.1.1). Catalysed by cystathionine gamma-lyase: CTH (121927913).
* L-Tyrosine <=> Tyramine. L-Tyrosine <=> Tyramine + CO2 (R00736, EC 4.1.1.28). Catalysed by aromatic-L-amino-acid/L-tryptophan decarboxylase: DDC.
* Ammonia <=> L-Glutamine. ATP + L-Glutamate + Ammonia <=> ADP + Orthophosphate + L-Glutamine (R00253, EC 6.3.1.2). Catalysed by glutamine synthetase: GLUL (121927739), 121936456.
* (2R)-3-Sulfolactate <=> 3-Sulfopyruvate. (2R)-3-Sulfolactate + NAD+ <=> 3-Sulfopyruvate + NADH + H+ (R07136, EC 1.1.1.37). Catalysed by malate dehydrogenase: MDH1; malate dehydrogenase: MDH2.
* N-Acetylornithine <=> L-Ornithine. N-Acetylornithine + H2O <=> Acetate + L-Ornithine (R00669, EC 3.5.1.14). Catalysed by aminoacylase: ACY1 (121920958).
* L-Aspartate <=> beta-Alanine. L-Aspartate <=> beta-Alanine + CO2 (R00489, EC 4.1.1.11, 4.1.1.15). Catalysed by glutamate decarboxylase: 121929526, GAD2, GAD1; sulfinoalanine decarboxylase / aspartate 1-decarboxylase: CSAD (121923864), GADL1 (121934754).
* Pantothenate <=> D-4'-Phosphopantothenate. ATP + Pantothenate <=> ADP + D-4'-Phosphopantothenate (R03018, EC 2.7.1.33). Catalysed by type II pantothenate kinase: 121924000, PANK1 (121927035), PANK2 (121930470).
* Dephospho-CoA <=> CoA. ATP + Dephospho-CoA <=> ADP + CoA (R00130, EC 2.7.1.24). Catalysed by phosphopantetheine adenylyltransferase / dephospho-CoA kinase: COASY.
* Acetoacetate <=> (R)-3-Hydroxybutanoate. (R)-3-Hydroxybutanoate + NAD+ <=> Acetoacetate + NADH + H+ (R01361, EC 1.1.1.30). Catalysed by 3-hydroxybutyrate dehydrogenase: 121923492.
* Spermine <=> 3-Aminopropanal. Spermine + Oxygen + H2O <=> Spermidine + 3-Aminopropanal + Hydrogen peroxide (R09076, EC 1.5.3.16). Catalysed by spermine oxidase: SMOX (121930467).
* 3-Aminopropanal <=> beta-Alanine. 3-Aminopropanal + NAD+ + H2O <=> beta-Alanine + NADH + H+ (R00904, EC 1.2.1.3, 1.2.1.5). Catalysed by aldehyde dehydrogenase (NAD+): ALDH2, ALDH3A2, ALDH16A1; aldehyde dehydrogenase (NAD(P)+): 121926112, 121936099; aldehyde dehydrogenase family 9 member A1: 121929230; aldehyde dehydrogenase family 7 member A1: ALDH7A1.
* dTDP-glucose <=> dTDP-4-oxo-6-deoxy-D-glucose. dTDP-glucose <=> dTDP-4-oxo-6-deoxy-D-glucose + H2O (R06513, EC 4.2.1.46). Catalysed by dTDP-glucose 4,6-dehydratase: TGDS (121924684).
* N-Acetyl-alpha-D-galactosamine 1-phosphate <=> UDP-N-acetyl-D-galactosamine. UTP + N-Acetyl-alpha-D-galactosamine 1-phosphate <=> Diphosphate + UDP-N-acetyl-D-galactosamine (R10183, EC 2.7.7.83). Catalysed by UDP-N-acetylglucosamine/UDP-N-acetylgalactosamine diphosphorylase: UAP1, UAP1L1.
* Glycerone <=> Glycerone phosphate. ATP + Glycerone <=> ADP + Glycerone phosphate (R01011, EC 2.7.1.29). Catalysed by triose/dihydroxyacetone kinase / FAD-AMP lyase (cyclizing): TKFC (121934411).
* L-Arginine <=> Agmatine. L-Arginine <=> Agmatine + CO2 (R00566, EC 4.1.1.19). Catalysed by arginine decarboxylase: AZIN2 (121916265).
* (S)-Malate <=> Pyruvate + CO2. (S)-Malate + NADP+ <=> Pyruvate + CO2 + NADPH + H+ (R00216, EC 1.1.1.40). Catalysed by malate dehydrogenase (oxaloacetate-decarboxylating)(NADP+): 121917378, 121917458, ME3 (121926264).
* Sulfate <=> Adenylyl sulfate. ATP + Sulfate <=> Diphosphate + Adenylyl sulfate (R00529, EC 2.7.7.4). Catalysed by 3'-phosphoadenosine 5'-phosphosulfate synthase: PAPSS2 (121925273), PAPSS1 (121931512).
* Adenylyl sulfate <=> 3'-Phosphoadenylyl sulfate. ATP + Adenylyl sulfate <=> ADP + 3'-Phosphoadenylyl sulfate (R00509, EC 2.7.1.25). Catalysed by 3'-phosphoadenosine 5'-phosphosulfate synthase: PAPSS2, PAPSS1.
* 2,5-Dioxopentanoate <=> 2-Oxoglutarate. 2,5-Dioxopentanoate + NADP+ + H2O <=> 2-Oxoglutarate + NADPH + H+ (R00264, EC 1.2.1.3). Catalysed by aldehyde dehydrogenase (NAD+): ALDH2, ALDH3A2, ALDH16A1.
* Phenylpyruvate <=> L-Phenylalanine. L-Phenylalanine + 2-Oxoglutarate <=> Phenylpyruvate + L-Glutamate (R00694, EC 2.6.1.1, 2.6.1.5). Catalysed by tyrosine aminotransferase: TAT; aspartate aminotransferase, cytoplasmic: GOT1, GOT1L1; aspartate aminotransferase, mitochondrial: GOT2.
* alpha-D-Glucose 6-phosphate <=> D-Glucose 1-phosphate. D-Glucose 1-phosphate <=> alpha-D-Glucose 6-phosphate (R00959, EC 5.4.2.2). Catalysed by phosphoglucomutase: PGM1; phosphoglucomutase / phosphopentomutase: PGM2 (121932004).
* L-Glutamate 5-semialdehyde <=> L-Glutamate. L-Glutamate 5-semialdehyde + NADP+ + H2O <=> L-Glutamate + NADPH + H+ (R13148, EC 1.2.1.88). Catalysed by 1-pyrroline-5-carboxylate dehydrogenase: ALDH4A1 (121936130).
* D-Mannose 6-phosphate <=> 3-Deoxy-D-glycero-D-galacto-non-2-ulopyranosonate 9-phosphate. Phosphoenolpyruvate + D-Mannose 6-phosphate + H2O <=> 3-Deoxy-D-glycero-D-galacto-non-2-ulopyranosonate 9-phosphate + Orthophosphate (R11439, EC 2.5.1.132). Catalysed by sialic acid synthase: NANS.
* 3-Deoxy-D-glycero-D-galacto-non-2-ulopyranosonate <=> CMP-3-deoxy-D-glycero-D-galacto-non-2-ulopyranosonate. CTP + 3-Deoxy-D-glycero-D-galacto-non-2-ulopyranosonate <=> Diphosphate + CMP-3-deoxy-D-glycero-D-galacto-non-2-ulopyranosonate (R11441, EC 2.7.7.92). Catalysed by N-acylneuraminate/3-deoxy-D-glycero-D-galacto-nononate cytidylyltransferase: CMAS.
* UDP-glucuronate <=> UDP-D-xylose. UDP-glucuronate <=> UDP-D-xylose + CO2 (R01384, EC 4.1.1.35). Catalysed by UDP-glucuronate decarboxylase: UXS1 (121925587).
* myo-Inositol <=> D-Glucuronate. myo-Inositol + Oxygen <=> D-Glucuronate + H2O (R01184, EC 1.13.99.1). Catalysed by inositol oxygenase: MIOX (121930391).
* N-Acetyl-D-glucosamine <=> N-Acetyl-D-glucosamine 6-phosphate. ATP + N-Acetyl-D-glucosamine <=> ADP + N-Acetyl-D-glucosamine 6-phosphate (R01201, EC 2.7.1.59). Catalysed by N-acetylglucosamine kinase: NAGK (121932241).
* L-Ornithine <=> Putrescine. L-Ornithine <=> Putrescine + CO2 (R00670, EC 4.1.1.17). Catalysed by ornithine decarboxylase: ODC1 (121915769).
* Lc3Cer <=> Paragloboside. UDP-D-galactose + Lc3Cer <=> UDP + Paragloboside (R05977, EC 2.4.1.275, 2.4.1.-). Catalysed by beta-1,4-galactosyltransferase 1: B4GALT1; beta-1,4-galactosyltransferase 2: B4GALT2; beta-1,4-galactosyltransferase 3: 121915251, B4GALT3, 121925376; beta-1,4-galactosyltransferase 4: B4GALT4 (121925377).
* Hexadecanoic acid <=> Palmitoyl-CoA. ATP + Hexadecanoic acid + CoA <=> AMP + Palmitoyl-CoA + Diphosphate (R01280, EC 6.2.1.3). Catalysed by long-chain-fatty-acid---CoA ligase: ACSL6 (121920381), ACSL3 (121924683), ACSL5 (121926861), ACSL1 (121931393), ACSL4 (121936726); long-chain-fatty-acid---CoA ligase: ACSBG1 (121934201), ACSBG2 (121937315).
* Ubiquinone + NADH + H+ => Ubiquinol + NAD+. Ubiquinone + NADH + H+ + 4 H+ <=> Ubiquinol + NAD+ + 4 H+ (R11945, EC 7.1.1.2). Catalysed by NADH dehydrogenase (ubiquinone) Fe-S protein 1: 121925730; NADH dehydrogenase (ubiquinone) Fe-S protein 2: NDUFS2 (121915615); NADH dehydrogenase (ubiquinone) Fe-S protein 3: NDUFS3 (121915204); NADH dehydrogenase (ubiquinone) Fe-S protein 7: NDUFS7 (121937121); NADH dehydrogenase (ubiquinone) Fe-S protein 8: NDUFS8 (121936117); NADH dehydrogenase (ubiquinone) flavoprotein 1: NDUFV1 (121919488); NADH dehydrogenase (ubiquinone) flavoprotein 2: NDUFV2 (121928433).
* Ubiquinone + Succinate <=> Ubiquinol + Fumarate (R13223, EC 1.3.5.1). Catalysed by succinate dehydrogenase (ubiquinone) flavoprotein subunit: SDHA; succinate dehydrogenase (ubiquinone) iron-sulfur subunit: SDHB.
* D-Ribose 5-phosphate <=> 5-Phospho-alpha-D-ribose 1-diphosphate. ATP + D-Ribose 5-phosphate <=> AMP + 5-Phospho-alpha-D-ribose 1-diphosphate (R01049, EC 2.7.6.1). Catalysed by ribose-phosphate pyrophosphokinase: PRPS2 (121926027), PRPS1 (121936201).
* (Glc)3 (GlcNAc)2 (Man)9 (PP-Dol)1 + Protein asparagine <=> Dolichyl diphosphate + (Glc)3 (GlcNAc)2 (Man)9 (Asn)1. Protein asparagine + G00008 <=> Dolichyl diphosphate + G00009 (R05976, EC 2.4.99.18). Catalysed by dolichyl-diphosphooligosaccharide---protein glycosyltransferase subunit 4: OST4 (121931805); dolichyl-diphosphooligosaccharide---protein glycosyltransferase: STT3B (121934774), STT3A (121934857); dolichyl-diphosphooligosaccharide---protein glycosyltransferase subunit 1 (ribophorin I): RPN1 (121923235); dolichyl-diphosphooligosaccharide---protein glycosyltransferase subunit 2 (ribophorin II): RPN2 (121928136); dolichyl-diphosphooligosaccharide---protein glycosyltransferase subunit DAD1/OST2: DAD1 (121932527); dolichyl-diphosphooligosaccharide---protein glycosyltransferase subunit DDOST/WBP1: DDOST (121937244).
* ADP + Orthophosphate <=> ATP + H2O. ATP + H2O <=> ADP + Orthophosphate (R00086, EC 3.6.1.15, 3.6.1.5, 3.6.1.-). Catalysed by adenosinetriphosphatase: ENTPD2 (121937049); apyrase: ENTPD1 (121926680), ENTPD3 (121935261), ENTPD8 (121936619); nucleoside-triphosphatase: NTPCR (121919717).
* Malonyl-[acyl-carrier protein] + Hexadecanoyl-[acp] <=> 3-Oxostearoyl-[acp]. Hexadecanoyl-[acp] + Malonyl-[acyl-carrier protein] <=> 3-Oxostearoyl-[acp] + Acyl-carrier protein + CO2 (R07762, EC 2.3.1.179, 2.3.1.199). Catalysed by 3-oxoacyl-[acyl-carrier-protein] synthase II: OXSM; elongation of very long chain fatty acids protein 6: ELOVL6 (121931954).
* Tetradecanoyl-[acp] <=> Tetradecanoic acid. Tetradecanoyl-[acp] + H2O <=> Acyl-carrier protein + Tetradecanoic acid (R08159, EC 3.1.2.14). Catalysed by fatty acid synthase, animal type: FASN.
* Hexadecanoyl-[acp] <=> Hexadecanoic acid. Hexadecanoyl-[acp] + H2O <=> Acyl-carrier protein + Hexadecanoic acid (R01706, EC 2.3.1.85). Catalysed by fatty acid synthase, animal type: FASN.
* Hexadecanoic acid <=> Palmitoyl-CoA. Palmitoyl-CoA + H2O <=> CoA + Hexadecanoic acid (R01274, EC 3.1.2.2, 3.1.2.22). Catalysed by palmitoyl-protein thioesterase: PPT1 (121915427), PPT2 (121921283); acyl-coenzyme A thioesterase 7: ACOT7 (121937104).
* Palmitoyl-CoA + Retinol <=> CoA + Retinyl palmitate (R02367, EC 2.3.1.76). Catalysed by diacylglycerol O-acyltransferase 1: DGAT1.
* Links Retinyl palmitate and Hexadecanoic acid + Retinol. Retinyl palmitate + H2O <=> Retinol + Hexadecanoic acid (R02368, EC 3.1.1.-). Catalysed by patatin-like phospholipase domain-containing protein 4: PNPLA4 (121926522).
* Retinol <=> Retinal. Retinol + NAD+ <=> Retinal + NADH + H+ (R02124, EC 1.1.1.1, 1.1.1.105). Catalysed by S-(hydroxymethyl)glutathione dehydrogenase / alcohol dehydrogenase: 121931723; retinol dehydrogenase / 3alpha-hydroxysteroid dehydrogenase: DHRS9; retinol dehydrogenase 16: 121921047; 17beta-estradiol 17-dehydrogenase / all-trans-retinol dehydrogenase (NAD+) / 3alpha(17beta)-hydroxysteroid dehydrogenase (NAD+): 121923187; alcohol dehydrogenase 1/7: 121917915, 121932235, 121932236, 121932237, 121932238, 121932242, 121932243, 121932244, 121932291, 121932292, 121932293; dehydrogenase/reductase SDR family member 7C: DHRS7C (121923684).
* Retinal <=> beta-Carotene. beta-Carotene + Oxygen <=> 2 Retinal (R00032, EC 1.13.11.63). Catalysed by beta-carotene 15,15'-dioxygenase: BCO1 (121914241).
* Retinal <=> Retinoate. Retinal + NAD+ + H2O <=> Retinoate + NADH + H+ (R02123, EC 1.2.1.36). Catalysed by retinal dehydrogenase: ALDH1A1 (121922062), ALDH1A2 (121932608), ALDH1A3 (121935429).
* Retinoate <=> all-trans-4-Hydroxyretinoic acid. Retinoate + [Reduced NADPH---hemoprotein reductase] + Oxygen <=> all-trans-4-Hydroxyretinoic acid + [Oxidized NADPH---hemoprotein reductase] + H2O (R08392, EC 1.14.14.1, 1.14.14.-). Catalysed by cytochrome P450 family 26 subfamily A: 121926139; cytochrome P450 family 26 subfamily B: 121931946; cytochrome P450 family 26 subfamily C: 121924686; cytochrome P450 family 2 subfamily C8: 121921666.
* Retinal <=> Retinoate. Retinal + Oxygen + H2O <=> Retinoate + Hydrogen peroxide (R02125, EC 1.2.3.1). Catalysed by aldehyde oxidase: AOX1 (121919022).
* Links Retinol and Retinyl ester. Acyl-CoA + Retinol <=> CoA + Retinyl ester (R02366, EC 2.3.1.76). Catalysed by diacylglycerol O-acyltransferase 1: DGAT1.
* Links Retinyl ester and 11-cis-Retinol. Retinyl ester + H2O <=> 11-cis-Retinol + Fatty acid (R08388, EC 3.1.1.64). Catalysed by retinoid isomerohydrolase / lutein isomerase: RPE65 (121928995).
* 11-cis-Retinol <=> 11-cis-Retinyl palmitate. Palmitoyl-CoA + 11-cis-Retinol <=> CoA + 11-cis-Retinyl palmitate (R08381, EC 2.3.1.76). Catalysed by diacylglycerol O-acyltransferase 1: DGAT1.
* 11-cis-Retinol <=> 11-cis-Retinyl palmitate. Palmitoylphosphatidylcholine + 11-cis-Retinol <=> 11-cis-Retinyl palmitate + 2-Acyl-sn-glycero-3-phosphocholine (R08389, EC 2.3.1.135). Catalysed by phosphatidylcholine-retinol O-acyltransferase: LRAT (121931889).
* Retinol <=> Retinal. Retinol + NADP+ <=> Retinal + NADPH + H+ (R08379, EC 1.1.1.300, 1.1.1.-). Catalysed by short-chain dehydrogenase/reductase 3: DHRS3 (121936546); dehydrogenase/reductase SDR family member 4: 121935471; retinol dehydrogenase 8: 121935563; retinol dehydrogenase 10: RDH10 (121927551), 121929302; retinol dehydrogenase 12: 121920823.
* Links Retinol and Retinyl ester. Phosphatidylcholine + Retinol <=> 2-Acyl-sn-glycero-3-phosphocholine + Retinyl ester (R08387, EC 2.3.1.135). Catalysed by phosphatidylcholine-retinol O-acyltransferase: LRAT.
* CoA <=> Acyl-carrier protein. CoA + Apo-[acyl-carrier protein] <=> Adenosine 3',5'-bisphosphate + Acyl-carrier protein (R01625, EC 2.7.8.-). Catalysed by 4'-phosphopantetheinyl transferase: AASDHPPT (121925265).
* Pantetheine 4'-phosphate <=> Dephospho-CoA. Dephospho-CoA + H2O <=> Pantetheine 4'-phosphate + AMP (R03036, EC 3.6.1.9). Catalysed by ectonucleotide pyrophosphatase/phosphodiesterase family member 1/3: ENPP1 (121920197), ENPP3 (121920206).
* Acetyl-CoA <=> Malonyl-CoA. Malonyl-CoA <=> Acetyl-CoA + CO2 (R00233, EC 4.1.1.9). Catalysed by malonyl-CoA decarboxylase: MLYCD (121914262).
* Malonyl-CoA <=> Very-long-chain 3-oxoacyl-CoA. Very-long-chain acyl-CoA + Malonyl-CoA <=> Very-long-chain 3-oxoacyl-CoA + CO2 + CoA (R10825, EC 2.3.1.199). Catalysed by elongation of very long chain fatty acids protein 6: ELOVL6; elongation of very long chain fatty acids protein 2: ELOVL2 (121928533); elongation of very long chain fatty acids protein 5: ELOVL5 (121935680); elongation of very long chain fatty acids protein 1: ELOVL1 (121928445); elongation of very long chain fatty acids protein 4: 121917500; elongation of very long chain fatty acids protein 7: ELOVL7 (121922599).
* Acetoacetyl-CoA <=> Acetoacetate. Succinyl-CoA + Acetoacetate <=> Succinate + Acetoacetyl-CoA (R00410, EC 2.8.3.5). Catalysed by 3-oxoacid CoA-transferase: OXCT1 (121922814).
* Acetoacetyl-CoA <=> Acetoacetate. ATP + Acetoacetate + CoA <=> AMP + Diphosphate + Acetoacetyl-CoA (R01357, EC 6.2.1.16). Catalysed by acetoacetyl-CoA synthetase: AACS (121916681).
* Cholesterol <=> Cholesterol sulfate. Cholesterol + Sulfate <=> Cholesterol sulfate + H2O (R08941, EC 3.1.6.2). Catalysed by steryl-sulfatase: STS (121925499).
* Cholesterol <=> 7-Dehydrocholesterol. Cholesterol + Oxygen + NADH + H+ <=> 7-Dehydrocholesterol + NAD+ + 2 H2O (R11007, EC 1.14.19.21). Catalysed by cholesterol 7-desaturase: 121936429.
* Cholesterol <=> 7-Dehydrocholesterol. Cholesterol + Oxygen + NADPH + H+ <=> 7-Dehydrocholesterol + NADP+ + 2 H2O (R11008, EC 1.14.19.21). Catalysed by cholesterol 7-desaturase: 121936429.
* Episterol <=> 5,7,24(28)-Ergostatrienol. Episterol + 2 Ferrocytochrome b5 + Oxygen + 2 H+ <=> 5,7,24(28)-Ergostatrienol + 2 Ferricytochrome b5 + 2 H2O (R07505). Catalysed by Delta7-sterol 5-desaturase: SC5D.
* 24-Methylenecholesterol <=> 24-epi-Campesterol. 24-Methylenecholesterol + NADPH + H+ <=> 24-epi-Campesterol + NADP+ (R11096, EC 1.3.1.-). Catalysed by Delta24-sterol reductase: DHCR24.

Name of this pathway: Metabolic pathways - Sceloporus undulatus (fence lizard)
KEGG pathway sund01100
